MEintmetabat1091Balanced (celawson87/reverseEcology): Histidine Biosynthesis
Organism: an organism or community that the file does not name
5 reactions and 6 genes.

1. L-Histidinol:NAD+ oxidoreductase (rxn02159), EC 1.1.1.23
   NAD + L-Histidinol ⇌ H+ + NADH + L-Histidinal  (cytoplasm)
   Genes: kb|g.236095.CDS.1743 or kb|g.236095.CDS.1382

2. L-Histidinal:NAD+ oxidoreductase (rxn00863), EC 1.1.1.23
   NAD + H2O + L-Histidinal → 2 H+ + NADH + L-Histidine  (cytoplasm)
   Genes: kb|g.236095.CDS.1743 or kb|g.236095.CDS.1382

3. D-erythro-1-(Imidazol-4-yl)glycerol 3-phosphate hydro-lyase (rxn02473), EC 4.2.1.19
   D-erythro-imidazol-glycerol-phosphate → H2O + imidazole acetol-phosphate  (cytoplasm)
   Genes: kb|g.236095.CDS.958

4. 1-(5-Phospho-D-ribosyl)-ATP:pyrophosphate phosphoribosyl-transferase (rxn00789), EC 2.4.2.17
   PPi + Phosphoribosyl-ATP → ATP + PRPP  (cytoplasm)
   Genes: kb|g.236095.CDS.1449

5. Imidazole-glycerol-3-phosphate synthase (rxn03135), EC 2.4.2.-, 4.1.3.-, 4.3.2.10
   H+ + L-Glutamate + AICAR + D-erythro-imidazol-glycerol-phosphate → L-Glutamine + phosphoribulosylformimino-AICAR-phosphate  (cytoplasm)
   Genes: kb|g.236095.CDS.955 and kb|g.236095.CDS.957